bin.107 (ParkinsonLab/Chicken_microbiome): Phenylalanine, tyrosine and tryptophan biosynthesis
Organism: an organism or community that the file does not name
5 reactions.
The model file names no subsystems; reactions are grouped by the subsystem or pathway that their identifiers have in BiGG, VMH, KEGG or MetaCyc, so a group may be only a fragment of its pathway.

reaction | equation | compartment | EC | gene rule | PMID
Phosphoenolpyruvate:D-erythrose-4-phosphate C-(1-carboxyvinyl)transferase (phosphate hydrolysing, 2-carboxy-2-oxoethyl-forming) | H2O + Phosphoenolpyruvate + D-Erythrose4-phosphate -> Phosphate + DAHP | cytosol | 2.5.1.54, 4.1.2.15 | - | -
2-Dehydro-3-deoxy-D-arabino-heptonate 7-phosphate phosphate-lyase (cyclyzing) | DAHP -> Phosphate + 5-Dehydroquinate | cytosol | 4.2.3.4 | - | -
3-Dehydroquinate hydro-lyase | 5-Dehydroquinate -> H2O + 3-Dehydroshikimate | cytosol | 4.2.1.10 | - | -
Shikimate:NADP+ 3-oxidoreductase | NADP + Shikimate <-> H+ + NADPH + 3-Dehydroshikimate | cytosol | 1.1.1.25, 1.1.1.282 | - | -
ATP:shikimate 3-phosphotransferase | ATP + Shikimate -> ADP + H+ + 3-phosphoshikimate | cytosol | 2.7.1.71 | - | -